R_intestinalis_L182 (cumbof/muODE): PWY-8425
Organism: an organism or community that the file does not name
25 reactions and 3 genes.

1. Succinyl-CoA:acetyl-CoA C-acyltransferase, EC 2.3.1.16, 2.3.1.9
   CoA + 3-Oxoadipyl-CoA -> Acetyl-CoA + Succinyl-CoA  (cytosol)
   Genes: LR027880_1_613
   KEGG R00829; MetaNetX MNXR94967

2. Acetyl-CoA:acetyl-CoA C-acetyltransferase, EC 2.3.1.16, 2.3.1.9
   2 Acetyl-CoA <-> CoA + Acetoacetyl-CoA  (cytosol)
   Genes: LR027880_1_613
   KEGG R00238; MetaNetX MNXR95194

3. (S)-3-Hydroxybutanoyl-CoA:NADP+ oxidoreductase, EC 1.1.1.157
   2 H+ + NADPH + Acetoacetyl-CoA -> NADP + 3-Hydroxybutanoyl-CoA  (cytosol)
   Genes: LR027880_1_614
   KEGG R05576; MetaNetX MNXR109694

4. rxn03874, EC 4.2.1.55
   H2O + H+ + Crotonyl-CoA <-> 3-Hydroxybutanoyl-CoA  (cytosol)
   Genes: LR027880_1_3159
   KEGG R05595; MetaNetX MNXR109706

5. acetyl-CoA:propanoyl-CoA 2-C-acetyltransferase, EC 2.3.1.16, 2.3.1.9
   Acetyl-CoA + Propionyl-CoA <-> CoA + 2-Methylacetoacetyl-CoA  (cytosol)
   Genes: LR027880_1_613
   KEGG R00927; MetaNetX MNXR95195

6. butanoyl-CoA:acetyl-CoA C-butanoyltransferase, EC 2.3.1.16, 2.3.1.9
   Acetyl-CoA + Butyryl-CoA <-> CoA + 3-Oxohexanoyl-CoA  (cytosol)
   Genes: LR027880_1_613
   KEGG R01177; MetaNetX MNXR95196

7. Octanoyl-CoA:acetyl-CoA C-acyltransferase, EC 2.3.1.16, 2.3.1.9
   Acetyl-CoA + Octanoyl-CoA <-> CoA + 3-Oxodecanoyl-CoA  (cytosol)
   Genes: LR027880_1_613
   KEGG R03778; MetaNetX MNXR95198

8. myristoyl-CoA:acetylCoA C-myristoyltransferase, EC 2.3.1.16, 2.3.1.9
   Acetyl-CoA + Myristoyl-CoA <-> CoA + 3-Oxopalmitoyl-CoA  (cytosol)
   Genes: LR027880_1_613
   KEGG R03991; MetaNetX MNXR95203

9. Decanoyl-CoA:acetyl-CoA C-acyltransferase, EC 2.3.1.16, 2.3.1.9
   Acetyl-CoA + Decanoyl-CoA <-> CoA + 3-Oxododecanoyl-CoA  (cytosol)
   Genes: LR027880_1_613
   KEGG R04742; MetaNetX MNXR95200

10. Hexanoyl-CoA:acetyl-CoA C-acyltransferase, EC 2.3.1.16, 2.3.1.9
   Acetyl-CoA + Hexanoyl-CoA <-> CoA + 3-Oxooctanoyl-CoA  (cytosol)
   Genes: LR027880_1_613
   KEGG R04747; MetaNetX MNXR109092

11. rxn03796, EC 2.3.1.16, 2.3.1.9
   CoA + Benzoyl acetyl-CoA <-> H+ + Acetyl-CoA + Benzoyl-CoA  (cytosol)
   Genes: LR027880_1_613
   KEGG R05506; MetaNetX MNXR109642

12. Acyl-CoA:acetyl-CoA C-acyltransferase, EC 2.3.1.16, 2.3.1.9
   Acetyl-CoA + Acyl-CoA <-> CoA + 3-Oxoacyl-CoA  (cytosol)
   Genes: LR027880_1_613
   KEGG R00391; MetaNetX MNXR100928

13. Lauroyl-CoA:acetyl-CoA C-acyltransferase, EC 2.3.1.16, 2.3.1.9
   Acetyl-CoA + Lauroyl-CoA <-> CoA + 3-Oxotetradecanoyl-CoA  (cytosol)
   Genes: LR027880_1_613
   KEGG R03858; MetaNetX MNXR95201

14. rxn07681, EC 2.3.1.16, 2.3.1.9
   Acetyl-CoA + OPC6-CoA <-> CoA + 3-Oxo-OPC8-CoA  (cytosol)
   Genes: LR027880_1_613
   KEGG R07891; MetaNetX MNXR111474

15. rxn07685, EC 2.3.1.16, 2.3.1.9
   Acetyl-CoA + OPC4-CoA <-> CoA + 3-Oxo-OPC6-CoA  (cytosol)
   Genes: LR027880_1_613
   KEGG R07895; MetaNetX MNXR111478

16. rxn07689, EC 2.3.1.16, 2.3.1.9
   Acetyl-CoA + (+)-7-Isojasmonic acid CoA <-> CoA + 3-Oxo-OPC4-CoA  (cytosol)
   Genes: LR027880_1_613
   KEGG R07899; MetaNetX MNXR111482

17. rxn07727, EC 2.3.1.16, 2.3.1.9
   Acetyl-CoA + (4Z,7Z,10Z,13Z,16Z,19Z)-Docosahexaenoyl-CoA <-> CoA + (6Z,9Z,12Z,15Z,18Z,21Z)-3-Oxotetracosahexa-6,9,12,15,18,21-enoyl-CoA  (cytosol)
   Genes: LR027880_1_613
   KEGG R07937; MetaNetX MNXR111520

18. rxn07743, EC 2.3.1.16, 2.3.1.9
   Acetyl-CoA + (4Z,7Z,10Z,13Z,16Z)-Docosapentaenoyl-CoA <-> CoA + (6Z,9Z,12Z,15Z,18Z)-3-Oxotetracosapenta-6,9,12,15,18-enoyl-CoA  (cytosol)
   Genes: LR027880_1_613
   KEGG R07953; MetaNetX MNXR111536

19. 7-methyl-3-oxo-6-octenoyl-CoA:acetyl-CoA C-acyltransferase, EC 2.3.1.16, 2.3.1.9
   CoA + 7-Methyl-3-oxo-6-octenoyl-CoA <-> Acetyl-CoA + 5-Methylhex-4-enoyl-CoA  (cytosol)
   Genes: LR027880_1_613
   KEGG R08091; MetaNetX MNXR111670

20. 3-methylcrotonyl-CoA:acetyl-CoA C-acyltransferase, EC 2.3.1.16, 2.3.1.9
   CoA + 5-Methyl-3-oxo-4-hexenoyl-CoA <-> H+ + Acetyl-CoA + Dimethylacryloyl-CoA  (cytosol)
   Genes: LR027880_1_613
   KEGG R08095; MetaNetX MNXR111674

21. (S)-3-Hydroxybutanoyl-CoA hydro-lyase, EC 4.2.1.55
   (S)-3-Hydroxybutyryl-CoA <-> H2O + Crotonyl-CoA  (cytosol)
   Genes: LR027880_1_3159
   KEGG R03026; MetaNetX MNXR97883

22. (3R)-3-Hydroxybutanoyl-CoA hydro-lyase, EC 4.2.1.55
   (R)-3-Hydroxybutanoyl-CoA <-> H2O + Crotonyl-CoA  (cytosol)
   Genes: LR027880_1_3159
   KEGG R03027; MetaNetX MNXR107898

23. 3-Hydroxybutyryl-CoA-hydratase, EC 4.2.1.55
   H2O + H+ + Crotonyl-CoA <-> 3-Hydroxybutyryl-CoA  (cytosol)
   Genes: LR027880_1_3159
   KEGG R03027; MetaNetX MNXR107898

24. acetyl-CoA C-acyltransferase, putative / 3-ketoacyl-CoA thiolase, putative, EC 2.3.1.16, 2.3.1.9
   CoA + 3alpha,7alpha-Dihydroxy-5beta-24-oxocholestanoyl-CoA -> Propionyl-CoA + Chenodeoxyglycocholoyl-CoA  (cytosol)
   Genes: LR027880_1_613

25. 3-ketoacyl-CoA thiolase, EC 2.3.1.16, 2.3.1.9
   CoA + 3-Oxostearoyl-CoA -> H+ + Acetyl-CoA + Palmitoyl-CoA  (cytosol)
   Genes: LR027880_1_613